organ_specific_metabolic_network_Adipose_Aggregate (cfoguet/cobrafunctions): Reactions with no subsystem (part 5 of 5)
Organism: Homo sapiens
864 reactions and 1045 genes.

698. Retinol Dehydrogenase (11-Cis, NADPH) (Adipocytes_RDH3a)
   11-cis-retinal + H+ + NADPH ⇌ 11-cis-retinol + NADP+  (cytosol)
   Genes: HSD17B6 or RDH5 or RDH16 or RLBP1 or DHRS4 or SDR16C5 or DHRS4L2 or RBP3

699. Alpha-Amylase (Adipocytes_RE0915C)
   H2O + maltotetraose → fructose + maltotriose  (cytosol)
   Genes: LYZL1 or AMY1B or AMY1C or AMY1A or AMY2B or AMY2A

700. Maltodextrin Glucosidase (Maltotriose) (Adipocytes_MLTG1)
   H2O + maltotriose → glucose + maltose  (cytosol)
   Genes: GANC or MGAM

701. Alpha-Glucosidase (Adipocytes_MALT)
   H2O + maltose → 2 glucose  (cytosol)
   Genes: GANC or MGAM

702. Deoxycytidine Kinase, Mitochondrial (ATP) (Adipocytes_DCK1m)
   ADP + dCMP + H+ ⇌ ATP + deoxycytidine  (mitochondrion)
   Genes: DCK

703. RE3239C (Adipocytes_RE3239C)
   cis-erucic acid + CoA + H+ → (13Z)-docosenoyl-CoA + H2O  (cytosol)
   Genes: ACOT7 or ACOT2 or BAAT or ACOT4 or ACOT1 or ACOT6

704. Cardiolipin Synthase (Homo Sapiens) (Adipocytes_CLS_hs)
   CDP-diacylglycerol-LD-PI pool + PG-CL pool → CL pool + CMP + H+  (cytosol)
   Genes: CRLS1

705. Demand for ATP, Cytosolic (Adipocytes_DM_atp_c_)
   ATP + H2O → ADP + H+ + Pi  (cytosol)

706. Arylsulfatase A (Adipocytes_ARSA)
   H2O + sulfatide galactocerebroside → D-galactosyl-N-acylsphingosine + H+ + sulfate  (compartment l)
   Genes: ARSA

707. Galactosylceramidase (Adipocytes_HMR_0793)
   D-galactosyl-N-acylsphingosine + H2O → ceramide pool + glucose  (compartment l)
   Genes: GALC

708. N-Acylsphingosine Amidohydrolase (Adipocytes_ASAH1)
   ceramide pool + H2O → sphingosine + fatty acid pool  (compartment l)
   Genes: ASAH1

709. Fatty-Acid- Coenzyme A Ligase (Adipocytes_FACOAL1821)
   ATP + CoA + linoleate → AMP + linoleoyl-CoA + PPi  (cytosol)
   Genes: ACSL4 or ACSBG1 or ACSL3 or ACSBG2 or SLC27A2 or ACSL1 or ACSL6 or ACSL5 or MEIKIN

710. Nucleoside-Diphosphatase (UDP), Golgi Apparatus (Adipocytes_NDP7g)
   H2O + UDP → H+ + Pi + UMP  (Golgi apparatus)
   Genes: CANT1 or ENTPD4 or ENTPD6

711. Superoxide Dismutase, Peroxisome (Adipocytes_SPODMx)
   2 H+ + 2 O2- → H2O2 + O2  (compartment x)
   Genes: SOD1

712. S-Adenosyl-L-Methionine:Ethanolamine-Phosphate N-Methyltransferase (Adipocytes_r0480)
   ethanolamine-phosphate + SAM → H+ + N-methylethanolamine-phosphate + SAH  (cytosol)
   Genes: CYP27A1

713. S-Adenosyl-L-Methionine:Methylethanolamine Phosphate N-Methyltransferase (Adipocytes_r0788)
   N-methylethanolamine-phosphate + SAM → 2 H+ + phosphodimethylethanolamine + SAH  (cytosol)
   Genes: CYP27A1

714. S-Adenosyl-L-Methionine:Phosphodimethylethanolamine N-Methyltransferase (Adipocytes_r0789)
   phosphodimethylethanolamine + SAM → phosphocholine + SAH  (cytosol)
   Genes: CYP27A1

715. Fatty-Acid- Coenzyme A Ligase (N-C26:0) (Adipocytes_FACOAL260)
   ATP + cerotic acid + CoA → AMP + hexacosanoyl-CoA + PPi  (cytosol)
   Genes: ACSL4 or ACSBG1 or ACSL3 or ACSBG2 or SLC27A2 or ACSL1 or ACSL6 or ACSL5 or MEIKIN

716. Carnitine Fatty-Acyl Transferase (Adipocytes_HPDCACRNCPT2)
   CoA + heptadecanoylcarnitine → heptadecanoyl-CoA + L-carnitine  (mitochondrion)
   Genes: CRAT or CPT2

717. Fatty Acid Beta Oxidation (C17->C15), Mitochondrial (Adipocytes_FAOXC17C15m)
   CoA + FAD + H2O + heptadecanoyl-CoA + NAD+ → acetyl-CoA + FADH2 + H+ + NADH + pentadecanoyl-CoA  (mitochondrion)
   Genes: ACADVL and HADHA and HADHB

718. Beta Oxidation of Long Chain Fatty Acid (Odd Chain) (Adipocytes_FAOXC150m)
   6 CoA + 6 FAD + 6 H2O + 6 NAD+ + pentadecanoyl-CoA → 6 acetyl-CoA + 6 FADH2 + 6 H+ + 6 NADH + propanoyl-CoA  (mitochondrion)
   Genes: ACADM or ACADS

719. Fatty Acid Beta Oxidation (C15->C13), Mitochondrial (Adipocytes_FAOXC15C13m)
   CoA + FAD + H2O + NAD+ + pentadecanoyl-CoA → acetyl-CoA + FADH2 + H+ + NADH + tridecanoyl-CoA  (mitochondrion)
   Genes: ACADVL and HADHA and HADHB

720. Fatty Acid Beta Oxidation (C13->C11), Mitochondrial (Adipocytes_FAOXC13C11m)
   CoA + FAD + H2O + NAD+ + tridecanoyl-CoA → acetyl-CoA + FADH2 + H+ + NADH + undecanoyl-CoA  (mitochondrion)
   Genes: ACADVL and HADHA and HADHB

721. Fatty Acid Beta Oxidation (C11->C9), Mitochondrial (Adipocytes_FAOXC11C9m)
   CoA + FAD + H2O + NAD+ + undecanoyl-CoA → acetyl-CoA + FADH2 + H+ + NADH + nonanoyl-CoA  (mitochondrion)
   Genes: ACADM and ECHS1 and HADH and ACAA2

722. Fatty Acid Beta Oxidation (C9->C7), Mitochondrial (Adipocytes_FAOXC9C7m)
   CoA + FAD + H2O + NAD+ + nonanoyl-CoA → acetyl-CoA + FADH2 + H+ + heptanoyl-CoA + NADH  (mitochondrion)
   Genes: ACADM and ECHS1 and HADH and ACAA2

723. Fatty Acid Beta Oxidation (C7->C5), Mitochondrial (Adipocytes_FAOXC7C5m)
   CoA + FAD + H2O + heptanoyl-CoA + NAD+ → acetyl-CoA + FADH2 + H+ + NADH + pentanoyl-CoA  (mitochondrion)
   Genes: ACADM and ECHS1 and HADH and ACAA2

724. Fatty Acid Beta Oxidation (C5->C3), Mitochondrial (Adipocytes_FAOXC5C3x)
   CoA + FAD + H2O + NAD+ + pentanoyl-CoA → acetyl-CoA + FADH2 + H+ + NADH + propanoyl-CoA  (mitochondrion)
   Genes: ACADS and ECHS1 and HADH and ACAA2

725. Beta Oxidation of Long Chain Fatty Acid (Odd Chain) (Adipocytes_FAOXC170m)
   7 CoA + 7 FAD + 7 H2O + heptadecanoyl-CoA + 7 NAD+ → 7 acetyl-CoA + 7 FADH2 + 7 H+ + 7 NADH + propanoyl-CoA  (mitochondrion)
   Genes: ACADM

726. Superoxide Dismutase, Extracellular (Adipocytes_SPODMe)
   2 H+ + 2 O2- → H2O2 + O2  (extracellular space)
   Genes: SOD3

727. DTTP Nucleotidohydrolase (Adipocytes_r0497)
   dTTP + H2O ⇌ dTDP + H+ + Pi  (extracellular space)
   Genes: ENTPD1 or ENTPD3 or ENTPD8

728. DTDP Diphosphohydrolase (Adipocytes_r0494)
   dTDP + H2O ⇌ dTMP + H+ + Pi  (extracellular space)
   Genes: ENTPD1 or ENTPD3 or ENTPD8

729. Carboxylesterase (Cocaine), Endoplasmatic Reticulum (Adipocytes_COKECBESr)
   cocaine + H2O → benzoate + ecgonine-methyl ester + H+  (endoplasmic reticulum)
   Genes: CES2

730. Inorganic Diphosphatase, Endoplasmic Reticulum (Adipocytes_PPAer)
   H2O + PPi → H+ + 2 Pi  (endoplasmic reticulum)
   Genes: LHPP or PPA2 or PRUNE1 or PPA1

731. 3', 5'-Bisphosphate Nucleotidase (Adipocytes_BPNT)
   H2O + PAP → AMP + Pi  (cytosol)
   Genes: BPNT2 or BPNT1

732. Isopentenyl-Diphosphate D-Isomerase (Adipocytes_IPDDI)
   isopentenyl-pPP → dimethylallyl-PP  (cytosol)
   Genes: IDI1 or IDI2

733. Dimethylallyltranstransferase (Adipocytes_DMATT)
   dimethylallyl-PP + isopentenyl-pPP → geranyl-PP + PPi  (cytosol)
   Genes: GGPS1 or FDPS

734. Geranyltranstransferase (Adipocytes_GRTT)
   geranyl-PP + isopentenyl-pPP → farnesyl-PP + PPi  (cytosol)
   Genes: GGPS1 or FDPS

735. Decaprenyl Synthase (Adipocytes_DPPS)
   farnesyl-PP + 7 isopentenyl-pPP → all-trans-decaprenyl-diphosphate + 7 PPi  (cytosol)
   Genes: PDSS1 or PDSS2

736. Sarcosine Oxidase, Peroxisomal (Adipocytes_SARCOXp)
   H2O + O2 + sarcosine → formaldehyde + glycine + H2O2  (compartment x)
   Genes: SARDH or PIPOX

737. Fatty-Acid- Coenzyme A Ligase (Butanoate), Mitochondrial (Adipocytes_FACOAL40im)
   ATP + butyrate + CoA → AMP + butyryl-CoA + PPi  (mitochondrion)
   Genes: ACSM1

738. Pentadecanoate Transport into the Mitochondria (Adipocytes_PTDCACRNCPT2)
   CoA + pentadecanoylcarnitine → L-carnitine + pentadecanoyl-CoA  (mitochondrion)
   Genes: CRAT or CPT2

739. Orotidine-5'-Phosphate Decarboxylase (Adipocytes_OMPDC)
   H+ + orotidine-5-phosphate → CO2 + UMP  (cytosol)
   Genes: UMPS

740. Carnitine Transferase (Adipocytes_LNLNCGCPT2)
   CoA + gamma-linolenoylcarnitine → gamma-linolenoyl-CoA + L-carnitine  (mitochondrion)
   Genes: CRAT or CPT2

741. Beta Oxidation of Fatty Acid (Adipocytes_FAOXC183806m)
   5 CoA + gamma-linolenoyl-CoA + 5 H2O + 5 NAD+ + 2 O2 → 5 acetyl-CoA + 5 H+ + 2 H2O2 + 5 NADH + octanoyl-CoA  (mitochondrion)
   Genes: ACADM or ACADS

742. Fatty Acid Beta Oxidation (C18:3->C16:3), Mitochondrial (Adipocytes_FAOXC183C163Gm)
   CoA + FAD + gamma-linolenoyl-CoA + H2O + NAD+ → acetyl-CoA + FADH2 + H+ + NADH + 4,7,10-Hexadecatrienoyl Coenzyme A  (mitochondrion)
   Genes: ACADVL and HADHA and HADHB

743. Fatty Acid Beta Oxidation (C16:3->C16:4), Mitochondrial (Adipocytes_FAOXC163C164Gm)
   FAD + 4,7,10-Hexadecatrienoyl Coenzyme A → FADH2 + 2,4,7,10-Hexadecatetraenoyl Coenzyme A  (mitochondrion)
   Genes: ACADVL

744. Fatty Acid Beta Oxidation (C16:4->C16:3), Mitochondrial (Adipocytes_FAOXC164GC163m)
   H+ + NADPH + 2,4,7,10-Hexadecatetraenoyl Coenzyme A → NADP+ + 3,7,10-Hexadecatrienoyl Coenzyme A  (mitochondrion)
   Genes: DECR1

745. Isomerization (C16:3), Mitochondrial (Adipocytes_FAOXC163Gm)
   3,7,10-Hexadecatrienoyl Coenzyme A → 2,7,10-Hexadecatrienoyl Coenzyme A  (mitochondrion)
   Genes: ECI1

746. Fatty Acid Beta Oxidation (C16:3->C14:2), Mitochondrial (Adipocytes_FAOXC163GC142m)
   CoA + H2O + NAD+ + 2,7,10-Hexadecatrienoyl Coenzyme A → acetyl-CoA + H+ + NADH + 5,8-Tetradecadienoyl Coenzyme A  (mitochondrion)
   Genes: HADHA and HADHB

747. L-Threonine Deaminase (Adipocytes_THRD_L)
   threonine → 2-oxobutyrate + H+ + NH3  (cytosol)
   Genes: SDS or SDSL

748. Citrate Hydro-Lyase (Adipocytes_r0317)
   cis-aconitate + H2O ⇌ citrate  (mitochondrion)
   Genes: ACO2 or ACO1

749. Aconitate Hydratase (Adipocytes_ACONTm)
   citrate ⇌ isocitrate  (mitochondrion)
   Genes: ACO2 or ACO1

750. Isocitrate Dehydrogenase (NADP+) (Adipocytes_ICDHyrm)
   isocitrate + NADP+ → AKG + CO2 + NADPH  (mitochondrion)
   Genes: IDH1 or IDH2

751. Isocitrate Dehydrogenase (NAD+) (Adipocytes_ICDHxm)
   isocitrate + NAD+ → AKG + CO2 + NADH  (mitochondrion)
   Genes: IDH3G or IDH3B or IDH3A

752. Ec:1.1.1.42 (Adipocytes_r0425)
   H+ + NADH + oxalosuccinate ⇌ isocitrate + NAD+  (mitochondrion)
   Genes: IDH1 or IDH2

753. Isocitrate Hydro-Lyase (Adipocytes_r0426)
   cis-aconitate + H2O ⇌ isocitrate  (mitochondrion)
   Genes: ACO2 or ACO1

754. Isocitrate:NADP+ Oxidoreductase (Decarboxylating) (Adipocytes_r0423)
   H+ + NADPH + oxalosuccinate ⇌ isocitrate + NADP+  (mitochondrion)
   Genes: IDH1 or IDH2

755. Carnitine Transferase (Adipocytes_ADRNCPT2)
   CoA + ocosatetraenoylcarnitine → (7Z,10Z,13Z,16Z)-docosatetraenoyl-CoA + L-carnitine  (mitochondrion)
   Genes: CRAT or CPT2

756. Beta Oxidation of Long Chain Fatty Acid (Adipocytes_FAOXC2242046m)
   (7Z,10Z,13Z,16Z)-docosatetraenoyl-CoA + CoA + FAD + H2O + NAD+ → acetyl-CoA + arachidonyl-CoA + FADH2 + H+ + NADH  (mitochondrion)
   Genes: ACADM or ACADS

757. Beta Oxidation of Long Chain Fatty Acid (Adipocytes_FAOXC204)
   arachidonyl-CoA + 9 CoA + 5 FAD + 9 H2O + 9 NAD+ → 10 acetyl-CoA + 5 FADH2 + 9 H+ + 9 NADH  (mitochondrion)
   Genes: ACADM or ACADS

758. Formate-Tetrahydrofolate Ligase, Mitochondrial (Adipocytes_FTHFLm)
   ATP + formate + THF → 10-formyl-THF + ADP + Pi  (mitochondrion)
   Genes: MTHFD2 or MTHFD1L or MTHFD2L

759. Methenyltetrahydrifikate Cyclohydrolase, Mitochondrial (Adipocytes_MTHFCm)
   10-formyl-THF + H+ ⇌ 5,10-methenyl-THF + H2O  (mitochondrion)
   Genes: MTHFD2 or MTHFD1L or MTHFD2L

760. Dehydroascorbate Reductase (Adipocytes_DASCBR)
   dehydroascorbic acid + H+ + NADPH → ascorbate + NADP+  (cytosol)
   Genes: GLRX2 or GLRX

761. L-Phenylalanine:Oxygen Oxidoreductase (Decarboxylating) (Adipocytes_HMR_7628)
   O2 + phenylalanine → 2-phenylacetamide + CO2 + H2O  (cytosol)
   Genes: PRDX6 or EPX or PXDN or PXDNL or LPO

762. 2-Phenylacetamide Amidohydrolase (Adipocytes_HMR_7756)
   2-phenylacetamide + H2O → H+ + NH3 + phenylacetate  (cytosol)
   Genes: FAAH2

763. Glycerophosphate Shuttle for Trasnfer of Reducing Equivalents (Adipocytes_GLYC3PFADm)
   FAD + sn-glycerol-3-phosphate → DHAP + FADH2  (mitochondrion)
   Genes: GPD2

764. Protoporphyrinogen Oxidase, Mitochondrial (Adipocytes_PPPGOm)
   3 O2 + 2 protoporphyrinogen IX → 6 H2O + 2 protoporphyrin  (mitochondrion)
   Genes: PPOX

765. Ferrochelatase, Mitochondrial (Adipocytes_FCLTm)
   Fe2+ + protoporphyrin → 2 H+ + heme  (mitochondrion)
   Genes: FECH

766. Carboxylic Acid Dissociation (Adipocytes_H2CO3D)
   CO2 + H2O → H+ + HCO3-  (cytosol)
   Genes: CA12 or CA2 or CA9 or CA14 or CA6 or CA1 or NAE1 or CA3 or CA4 or CA7 or CA5B or CA5A or CA8 or CA13

767. Aconitase (Adipocytes_ACONT)
   citrate ⇌ isocitrate  (cytosol)
   Genes: ACO1 or IREB2

768. Isocitrate Dehydrogenase (NADP) (Adipocytes_ICDHy)
   isocitrate + NADP+ → AKG + CO2 + NADPH  (cytosol)
   Genes: IDH1 or IDH2

769. Lipase, Extracellular (Adipocytes_LPSe)
   H2O + TAG-LD pool → 1,2-diacylglycerol-LD-TAG pool + H+ + fatty acid pool  (extracellular space)
   Genes: LPL or LIPC

770. Long-Chain-Fatty-Acid- Coenzyme A Ligase (Adipocytes_RE2912M)
   ATP + CoA + palmitolate → AMP + palmitoleoyl-CoA + PPi  (mitochondrion)
   Genes: ACSL4 or ACSL3 or ACSL1 or ACSL6 or ACSL5

771. Fatty-Acid- Coenzyme A Ligase (Adipocytes_FACOAL2252)
   ATP + CoA + DPA → (7Z,10Z,13Z,16Z,19Z)-docosapentaenoyl-CoA + AMP + PPi  (cytosol)
   Genes: ACSL4 or ACSBG1 or ACSL3 or ACSBG2 or SLC27A2 or ACSL1 or ACSL6 or ACSL5 or MEIKIN

772. Guanylate Cyclase (Adipocytes_GUACYC)
   GTP → cGMP + PPi  (cytosol)
   Genes: (GUCY1B1 and GUCY1A1) or GUCY2C or ADCY2 or GUCY2F or ADCY7 or ADCY4 or GUCY2D or ADCY3 or ADCY10 or GUCY1A2 or ADCY8 or NPR2 or ADCY9 or ADCY1 or NPR1 or ADCY5 or ADCY6

773. 3', 5'-Cyclic-Nucleotide Phosphodiesterase (Adipocytes_PDE4)
   cGMP + H2O → GMP + H+  (cytosol)
   Genes: PDE4A or PDE8A or PDE6C or PDE4C or ENSG00000112541 or PDE8B or PDE4D or PDE1A or PDE1B or PDE11A or PDE6A or PDE6B or IL18BP or PDE5A or PDE6H or PDE3B or PDE1C or PDE6D or PDE9A or PDE7B or PDE3A or PDE4B or PDE6G or PDE2A or PDE7A

774. UDP-Glucuronosyltransferase 1-10 Precursor, Microsomal (Adipocytes_UGT1A10r)
   bilirubin-monoglucuronoside + UDP → bilirubin + UDP-glucuronate  (endoplasmic reticulum)
   Genes: ENSG00000242366

775. UDP-Glucuronosyltransferase 1-10 Precursor, Microsomal (Adipocytes_UGT1A6r)
   estradiol-17beta + UDP-glucuronate → estradiol-17beta 3-glucuronide + UDP  (endoplasmic reticulum)
   Genes: UGT2B10 or UGT2A3 or UGT2B28 or UGT3A1 or UGT2B4 or UGT1A6 or UGT3A2 or UGT2B7 or UGT2A1 or UGT2B15 or UGT2B17 or UGT2B11 or UGT1A5 or UGT1A9 or UGT1A1 or ENSG00000242366 or UGT1A10 or UGT1A3 or UGT1A7 or UGT1A4

776. UDP-D-Glucuronate Carboxy-Lyase (UDP-D-Xylose-Forming) (Adipocytes_HMR_4124)
   H+ + UDP-glucuronate → CO2 + UDP-xylose  (endoplasmic reticulum)
   Genes: UXS1

777. UDP-Xylose:Protein Xylosyltransferase, Endoplasmic Reticulum (Adipocytes_XYLTer)
   UDP-xylose → H+ + UDP + Xyl-L-Ser-[protein]  (endoplasmic reticulum)
   Genes: XYLT2 or XYLT1

778. UDP-GlcNac:Betagal Beta-1, 3-N-Acetylglucosaminyltransferase 5 (Adipocytes_B3GNT51g)
   LacCer pool + UDP-N-acetylglucosamine → H+ + lc3Cer + UDP  (Golgi apparatus)
   Genes: B3GNT5

779. Beta Galactosyltransferase (Adipocytes_B3GALTg)
   lc3Cer + UDP-galactose → H+ + lc4Cer + UDP  (Golgi apparatus)
   Genes: B3GALT5

780. St3 Beta-Galactoside Alpha-2, 3-Sialyltransferase 3 (Adipocytes_ST3GAL31g)
   CMP-N-acetylneuraminate + lc4Cer → acngalacglcgalgluside heparan sulfate + CMP + H+  (Golgi apparatus)
   Genes: ST3GAL4 or ST3GAL3

781. Fucosyltransferase 3 (Galactoside 3 (4)-L-Fucosyltransferase, Lewis Blood Group Included) 1 (Adipocytes_FUT32g)
   acngalacglcgalgluside heparan sulfate + GDP-L-fucose → GDP + H+ + IV3Neu5Ac,III4Fuc-Lc4Cer  (Golgi apparatus)
   Genes: FUT3

782. 3 Beta-Hydroxysteroid Dehydrogenase/Delta 5->4-Isomerase Type I (Adipocytes_HSD3B11r)
   NAD+ + pregnenolone → H+ + NADH + progesterone  (endoplasmic reticulum)
   Genes: HSD3B1 or HSD3B2

783. Steroid 21-Hydroxylase (Adipocytes_P45021A1r)
   H+ + NADPH + O2 + progesterone → 11-deoxycorticosterone + H2O + NADP+  (endoplasmic reticulum)
   Genes: CYP21A2

784. Cytochrome P450 17A1 (Adipocytes_P45017A3r)
   H+ + NADPH + O2 + progesterone → 17alpha-hydroxyprogesterone + H2O + NADP+  (endoplasmic reticulum)
   Genes: CYP17A1

785. Cytochrome P450 17A1 (Adipocytes_P45017A4r)
   17alpha-hydroxyprogesterone + H+ + NADPH + 0.5 O2 → 4-androstene-3,17-dione + acetaldehyde + H2O + NADP+  (endoplasmic reticulum)
   Genes: CYP17A1

786. 17-Beta-Hydroxysteroid Dehydrogenase (Adipocytes_HSD17B2r)
   4-androstene-3,17-dione + H+ + NADH → NAD+ + testosterone  (endoplasmic reticulum)
   Genes: HSD17B6 or HSD17B2 or HSD17B8

787. Cytochrome P450 P450 3A7 (Adipocytes_P4503A7r)
   H+ + NADPH + O2 + testosterone → 6beta-hydroxytestosterone + H2O + NADP+  (endoplasmic reticulum)
   Genes: CYP3A7 or CYP3A7-CYP3A51P

788. Aromatase (Adipocytes_P45019A2r)
   NADPH + 2 O2 + testosterone → estradiol-17beta + formate + 2 H2O + NADP+  (endoplasmic reticulum)
   Genes: CYP3A43 or CYP2D6 or CYP3A5 or CYP2C18 or CYP2E1 or CYP2J2 or CYP19A1 or CYP1B1 or CYP2C9 or CYP2C8 or CYP1A1 or CYP1A2 or CYP4B1 or CYP2U1 or CYP3A4 or CYP3A7 or CYP2S1 or CYP4F11 or CYP4Z1 or CYP4F12 or CYP4X1 or CYP4F8 or CYP2B6 or CYP2F1 or CYP2A13 or CYP2A7 or CYP2A6 or CYP3A7-CYP3A51P

789. Cytochrome P450 1B1 (Adipocytes_P4501B1r)
   estradiol-17beta + H+ + NADPH + O2 → 4-hydroxy-17beta-estradiol + H2O + NADP+  (endoplasmic reticulum)
   Genes: CYP3A4

790. Steroid 21-Hydroxylase (Adipocytes_P45021A2r)
   17alpha-hydroxyprogesterone + H+ + NADPH + O2 → 11-deoxycortisol + H2O + NADP+  (endoplasmic reticulum)
   Genes: CYP21A2

791. Aminoacetone:Oxygen Oxidoreductase (Deaminating) (Flavin-Containing) (Adipocytes_AACTOOR)
   aminoacetone + H2O + O2 → H+ + H2O2 + methylglyoxal + NH3  (cytosol)
   Genes: AOC3

792. 2-Oxopropanal:NADP+ Oxidoreductase (Adipocytes_r0055)
   H2O + methylglyoxal + NADP+ → 2 H+ + NADPH + pyruvate  (cytosol)
   Genes: PTGR3

793. 5'-Nucleotidase (AMP), Extracellular (Adipocytes_NTD7e)
   AMP + H2O → adenosine + Pi  (extracellular space)
   Genes: ACP3 or NT5C2 or NT5C1A or NT5C3A or NT5C or NT5E or NT5C3B or RBAK or NT5C1B or NT5M or NT5C1B-RDH14

794. ATP Diphosphohydrolase (Adipocytes_ATPH1e)
   ATP + 2 H2O → AMP + 2 H+ + 2 Pi  (extracellular space)
   Genes: ENTPD2 or ENTPD1 or ENTPD3 or CANT1 or ENTPD5 or ENTPD8 or ENTPD4 or ENTPD6

795. Dihydropyrimidinase (5, 6-Dihydrouracil) (Adipocytes_DHPM1)
   5,6-Dihydrouracil + H2O → 3-ureidopropionate + H+  (cytosol)
   Genes: DPYSL2 or DPYSL3 or DPYS

796. Glycerophosphodiester Phosphodiesterase (Glycerophosphocholine) (Adipocytes_GPDDA1)
   H2O + sn-glycerol-3-PC → choline + H+ + sn-glycerol-3-phosphate  (cytosol)
   Genes: GPCPD1

797. Fatty Acid Beta Oxidation (C24:1->C22:1), Peroxisomal (Adipocytes_FAOXC241C221x)
   (15Z)-tetracosenoyl-CoA + CoA + H2O + NAD+ + O2 → acetyl-CoA + H+ + H2O2 + NADH + 13-Docosenoyl Coenzyme A  (compartment x)
   Genes: ACAA1 and EHHADH and HSD17B4 and ACOX1

798. Fatty Acid Beta Oxidation (C22:1->C20:1), Peroxisomal (Adipocytes_FAOXC221C201x)
   CoA + H2O + NAD+ + O2 + 13-Docosenoyl Coenzyme A → acetyl-CoA + H+ + H2O2 + NADH + 11-Eicosenoyl Coenzyme A  (compartment x)
   Genes: ACAA1 and EHHADH and HSD17B4 and ACOX1

799. Fatty Acid Beta Xoidation (C20:1->C18:1), Peroxisomal (Adipocytes_FAOXC201C181x)
   CoA + H2O + NAD+ + O2 + 11-Eicosenoyl Coenzyme A → acetyl-CoA + H+ + H2O2 + NADH + 9-Octadecenoyl Coenzyme A  (compartment x)
   Genes: ACAA1 and EHHADH and HSD17B4 and ACOX1

800. Fatty Acid Beta Xoidation (C18:1->C16:1), Peroxisomal (Adipocytes_FAOXC181C161x)
   CoA + H2O + NAD+ + O2 + 9-Octadecenoyl Coenzyme A → 7-hexadecenoyl-CoA + acetyl-CoA + H+ + H2O2 + NADH  (compartment x)
   Genes: ACAA1 and EHHADH and HSD17B4 and ACOX1

801. Fatty Acid Beta Xoidation (C16:1->C14:1), Peroxisomal (Adipocytes_FAOXC161C141x)
   7-hexadecenoyl-CoA + CoA + H2O + NAD+ + O2 → 5-tetradecenoyl-CoA + acetyl-CoA + H+ + H2O2 + NADH  (compartment x)
   Genes: ACAA1 and EHHADH and HSD17B4 and ACOX1

802. Fatty Acid Beta Xoidation (C14:1->C12:1), Peroxisomal (Adipocytes_FAOXC141C121x)
   5-tetradecenoyl-CoA + CoA + H2O + NAD+ + O2 → (3Z)-dodecenoyl-CoA + acetyl-CoA + H+ + H2O2 + NADH  (compartment x)
   Genes: ACAA1 and EHHADH and HSD17B4 and ACOX1

803. Isomerization (C12:1), Peroxisomal (Adipocytes_FAOXC121x)
   (3Z)-dodecenoyl-CoA → (2E)-dodecenoyl-CoA  (compartment x)
   Genes: HADHA and EHHADH and ECI1 and ECI2

804. Fatty Acid Beta Xoidation (C12:1->C10), Peroxisomal (Adipocytes_FAOXC121C10x)
   (2E)-dodecenoyl-CoA + CoA + H2O + NAD+ → acetyl-CoA + decanoyl-CoA + H+ + NADH  (compartment x)
   Genes: ACAA1 and EHHADH and HSD17B4

805. Fatty-Acid- Coenzyme A Ligase (Adipocytes_FACOAL150)
   ATP + CoA + pentadecylic acid → AMP + pentadecanoyl-CoA + PPi  (cytosol)
   Genes: ACSL4 or ACSBG1 or ACSL3 or ACSBG2 or SLC27A2 or ACSL1 or ACSL6 or ACSL5 or MEIKIN

806. Adipocytes_GALK
   ATP + galactose → ADP + alpha-D-galactose-1-phosphate + H+  (cytosol)
   Genes: GALK1 or GALK2

807. Adipocytes_MAR05127
   NH4+ ⇌ H+ + NH3  (cytosol)

808. ATP demand (Adipocytes_DM_atp_c)
   ATP + H2O → ADP + H+ + Pi  (cytosol)

809. Activation of Docosanoic Acid for Transport (Adipocytes_DOCOSACT)
   ATP + behenic acid + CoA → AMP + docosanoyl-CoA + PPi  (cytosol)
   Genes: ACSL4 or ACSBG1 or ACSL3 or ACSBG2 or SLC27A2 or ACSL1 or ACSL6 or ACSL5 or MEIKIN

810. Palmitoyl Coenzyme A Hydrolase (Adipocytes_RE0578C)
   docosanoyl-CoA + H2O → behenic acid + CoA + H+  (cytosol)
   Genes: ACOT7 or ACOT2 or BAAT or ACOT4 or ACOT1 or ACOT6

811. Glutathione Oxidoreductase (Adipocytes_GTHO)
   GSSG + H+ + NADPH → 2 GSH + NADP+  (cytosol)
   Genes: GSR

812. Glutathione Peroxidase (Adipocytes_GTHP)
   2 GSH + H2O2 → GSSG + 2 H2O  (cytosol)
   Genes: GPX7 or PRDX1 or PRDX6 or PRDX5 or GPX8 or PRDX3 or GPX4 or PRDX2 or GPX2 or GPX6 or GPX3 or GPX5 or GPX1

813. S- (Hydroxymethyl)Glutathione Synthase (Adipocytes_r1377)
   formaldehyde + GSH → hydroxymethylglutathione  (cytosol)
   Genes: HMGCL

814. S- (Hydroxymethyl)Glutathione Dehydrogenase (Adipocytes_r1378)
   hydroxymethylglutathione + NAD+ → formylglutathione + H+ + NADH  (cytosol)
   Genes: ADH5

815. S-Formylglutathione Hydralase (Adipocytes_SFGTH)
   formylglutathione + H2O → formate + GSH + H+  (cytosol)
   Genes: ESD

816. Carbonyl Reductase (NADPH) (Adipocytes_RE3432C)
   10,11-dihydro-12-oxo-LTB4 + H+ + NADPH → 10,11-dihydro-LTB4 + NADP+  (cytosol)
   Genes: DHRS4 or CBR1 or CBR3

817. RE3431C (Adipocytes_RE3431C)
   10,11-dihydro-LTB4 → 10,11-dihydro-12-epi-LTB4  (cytosol)

818. Carbonyl Reductase (NADPH) (Adipocytes_HMR_1280)
   10,11-dihydro-12-epi-LTB4 + NADP+ → 10,11-dihydro-12-oxo-LTB4 + H+ + NADPH  (cytosol)
   Genes: DHRS4 or CBR1 or CBR3

819. Phosphatidylinositol-3,4-Bisphosphate 4-Phosphatase (Adipocytes_RE1447M)
   H2O + phosphatidylinositol-4,5-bisphosphate → 1-phosphatidyl-1D-myo-inositol-5-phosphate + Pi  (mitochondrion)
   Genes: OXSM

820. 1-Phosphatidylinositol 4-Kinase (Adipocytes_RE2972M)
   1-phosphatidyl-1D-myo-inositol-5-phosphate + ATP → ADP + H+ + phosphatidylinositol-4,5-bisphosphate  (mitochondrion)
   Genes: PI4KB or PI4KA

821. Pyridoxal Kinase (Adipocytes_PYDXK)
   ATP + pyridoxal → ADP + H+ + pyridoxal-phosphate  (cytosol)
   Genes: PDXK

822. Pyridoxal 5-Phosphate Phosphatase (Adipocytes_PYDXPP)
   H2O + pyridoxal-phosphate → Pi + pyridoxal  (cytosol)
   Genes: SH3BP1 or ENSG00000100101 or PHOSPHO2 or ENSG00000213160 or PDXP

823. 5'-Nucleotidase (dTMP), Mitochondrial (Adipocytes_NTD5m)
   dTMP + H2O → Pi + thymidine  (mitochondrion)
   Genes: ACP3 or NT5C2 or NT5C1A or NT5C3A or NT5C or NT5E or NT5C3B or RBAK or NT5C1B or NT5M or NT5C1B-RDH14

824. Thymidine Kinase (ATP:Thymidine) (Adipocytes_TMDK1m)
   ATP + thymidine → ADP + dTMP + H+  (mitochondrion)
   Genes: TK2

825. DUTP:Cytidine 5-Phosphotransferase (Adipocytes_r0531)
   CMP + dUDP + H+ → cytidine + dUTP  (cytosol)
   Genes: UCK1 or UCK2 or UCKL1

826. Nucleoside-Diphosphate Kinase (ATP:dUDP) (Adipocytes_NDPK6)
   ADP + dUTP ⇌ ATP + dUDP  (cytosol)
   Genes: NME1-NME2 or NME3 or NME4 or NME5 or NME7 or NME6 or NME1 or NME2

827. Nucleoside-Diphosphatase (dUDP) (Adipocytes_NDP8)
   dUDP + H2O → dUMP + H+ + Pi  (cytosol)
   Genes: DUT

828. ATP:dUMP Phosphotransferase (Adipocytes_URIDK3)
   ATP + dUMP → ADP + dUDP  (cytosol)
   Genes: DTYMK

829. DUTP:Uridine 5-Phosphotransferase (Adipocytes_r1156)
   dUTP + uridine → dUDP + H+ + UMP  (cytosol)
   Genes: UCK1 or UCK2 or UCKL1

830. Pyridoxine Kinase (Adipocytes_PYDXNK)
   ATP + pyridoxine → ADP + H+ + pyridoxine-phosphate  (cytosol)
   Genes: PDXK

831. Pyridoxine 5-Phosphate Phosphatase (Adipocytes_PDXPP)
   H2O + pyridoxine-phosphate → Pi + pyridoxine  (cytosol)
   Genes: PHOSPHO2 or PDXP

832. 5'-Nucleotidase (dTMP) (Adipocytes_NTD5)
   dTMP + H2O → Pi + thymidine  (cytosol)
   Genes: ACP3 or NT5C2 or NT5C1A or NT5C3A or NT5C or NT5E or NT5C3B or RBAK or NT5C1B or NT5M or NT5C1B-RDH14

833. Thymidine Kinase (ATP:Thymidine) (Adipocytes_TMDK1)
   ATP + thymidine → ADP + dTMP + H+  (cytosol)
   Genes: TK1

834. Butyrate Coenzyme A Ligase (Adipocytes_HMR_0168)
   ATP + CoA + hexanoic acid → AMP + hexanoyl-CoA + PPi  (cytosol)
   Genes: ACSM3 or ACSM2B or ACSM1 or ACSM5 or ACSM2A or ACSM4

835. Formation of Hexanoic Acid (Adipocytes_CAPROICc)
   H2O + hexanoyl-CoA → CoA + H+ + hexanoic acid  (cytosol)

836. Acylcoa Hydrolase, Cytosolic (Adipocytes_HXCOAc)
   H2O + hexanoyl-CoA ⇌ CoA + H+ + Hexanoate (N-C6:0)  (cytosol)

837. RE2426C (Adipocytes_RE2426C)
   6-hydroxymelatonin + 2 H+ → H2O + melatonin  (cytosol)

838. Melatonin:NADP Oxidoreductase (Adipocytes_MELATNOX)
   H+ + melatonin + NADPH + O2 → 6-hydroxymelatonin + H2O + NADP+  (cytosol)
   Genes: CYP1B1 or CYP1A1 or CYP1A2 or CYP2C19

839. 5'-Nucleotidase (dUMP), Mitochondrial (Adipocytes_NTD1m)
   dUMP + H2O → deoxyuridine + Pi  (mitochondrion)
   Genes: NT5C or NT5M

840. Deoxyuridine Kinase (ATP:Deoxyuridine), Mitochondrial (Adipocytes_DURIK1m)
   ATP + deoxyuridine → ADP + dUMP + H+  (mitochondrion)
   Genes: TK2

841. Proline Dehydrogenase, Mitochondrial (Adipocytes_PROD2m)
   FAD + proline → 1-pyrroline-5-carboxylate + FADH2 + H+  (mitochondrion)
   Genes: PRODH or PRODH2

842. Pyrroline-5-Carboxylate Reductase, Mitochondrial (Adipocytes_P5CRm)
   1-pyrroline-5-carboxylate + 2 H+ + NADPH → NADP+ + proline  (mitochondrion)
   Genes: PYCR3 or PYCR2 or PYCR1 or LEFTY1

843. 1-Pyrroline-5-Carboxylate Dehydrogenase, Mitochondrial (Adipocytes_P5CDm)
   1-pyrroline-5-carboxylate + 2 H2O + NAD+ → glutamate + H+ + NADH  (mitochondrion)
   Genes: ALDH4A1

844. 6-Phosphogluconolactonase, Endoplasmic Reticulum (Adipocytes_PGLer)
   glucono-1,5-lactone-6-phosphate + H2O → 6-phospho-D-gluconate + H+  (endoplasmic reticulum)
   Genes: H6PD or PGLS

845. Phosphatidylinositol-3, 4, 5-Trisphosphate 5-Phosphatase (Adipocytes_PI345P5P)
   H2O + phosphatidylinositol-3,4,5-trisphosphate → 1-phosphatidyl-1D-myo-inositol-3,4-bisphosphate + Pi  (cytosol)
   Genes: MTMR7 or PHPT1 or MTMR1 or MTMR2 or MTMR8 or TNS2 or NT5DC3 or FIG4 or PLPPR5 or NT5C or SGPP1 or CTDSPL2 or PTPRQ or MTMR6 or DUSP11 or PTPDC1 or PLPP7 or SGPP2 or MTMR14 or INPPL1 or PMPCA or INPP5F or ASB12 or NT5M or PLPP6 or SACM1L or MDP1

846. Phosphatidylinositol 3, 4-Bisphosphate 5-Kinase (Adipocytes_PI34P5K)
   1-phosphatidyl-1D-myo-inositol-3,4-bisphosphate + ATP → ADP + H+ + phosphatidylinositol-3,4,5-trisphosphate  (cytosol)
   Genes: PIP5K1B or PIP5K1A or PIP5KL1 or PIP5K1C

847. Phosphatidylinositol-3, 4, 5-Trisphosphate 3-Phosphatase (Adipocytes_PI345P3P)
   H2O + phosphatidylinositol-3,4,5-trisphosphate → phosphatidylinositol-4,5-bisphosphate + Pi  (cytosol)
   Genes: TPTE2 or PTEN

848. Phosphatidylinositol-4, 5-Bisphosphate 5-Phosphatase (Adipocytes_PI45P5P)
   H2O + phosphatidylinositol-4,5-bisphosphate → 1-phosphatidyl-1D-myo-inositol-4-phosphate + Pi  (cytosol)
   Genes: SYNJ2 or OCRL or INPP5E or SYNJ1 or INPP5B

849. Phosphatidylinositol 4-Phosphate 3-Kinase (Adipocytes_PI4P3K)
   1-phosphatidyl-1D-myo-inositol-4-phosphate + ATP → 1-phosphatidyl-1D-myo-inositol-3,4-bisphosphate + ADP + H+  (cytosol)
   Genes: (PIK3C2A and PIK3C2B) or PIK3C2G or PIK3R5

850. Peroxidase (Multiple Substrates) (Adipocytes_PRDX)
   H2O2 + methanol → formaldehyde + 2 H2O  (cytosol)
   Genes: PRDX6 or EPX or CAT or PXDN or PXDNL or LPO

851. Alcohol Dehydrogenase (Methanol) (Adipocytes_ALCD1)
   formaldehyde + H+ + NADH → methanol + NAD+  (cytosol)
   Genes: ADHFE1 or ADH6 or PTGR3 or ADH1A or ADH7 or ADH1B or ADH5 or ADH4 or ADH1C

852. 3Alpha, 7Alpha, 12Alpha-Trihydroxy-5Beta-Cholestane:NADP+ Oxidoreductase (B-Specific) (Adipocytes_r0750)
   5beta-cholestan-3alpha,7alpha,12alpha-triol + NADP+ → 7alpha,12alpha-dihydroxy-5beta-cholestan-3-one + H+ + NADPH  (cytosol)
   Genes: AKR1C2 or AKR1C1 or AKR1C3 or AKR1C4

853. Aldo-Keto Reductase Family 1, Member C4 (Chlordecone Reductase (Adipocytes_AKR1C42)
   7alpha,12alpha-dihydroxy-5beta-cholestan-3-one + H+ + NADH → 5beta-cholestan-3alpha,7alpha,12alpha-triol + NAD+  (cytosol)
   Genes: AKR1C4

854. 3Alpha, 7Alpha-Dihydroxy-5Beta-Cholestane:NADP+ Oxidoreductase (B-Specific) (Adipocytes_r0747)
   5beta-cholestane-3alpha,7alpha-diol + NADP+ → 7alpha-hydroxy-5beta-cholestan-3-one + H+ + NADPH  (cytosol)
   Genes: AKR1C2 or AKR1C1 or AKR1C3 or AKR1C4

855. Aldo-Keto Reductase Family 1, Member C4 (Chlordecone Reductase (Adipocytes_AKR1C41)
   7alpha-hydroxy-5beta-cholestan-3-one + H+ + NADH → 5beta-cholestane-3alpha,7alpha-diol + NAD+  (cytosol)
   Genes: AKR1C4

856. Acyl Coenzyme A Oxidase (Adipocytes_RE2998M)
   cis,cis-myristo-5,8-dienoyl-CoA + O2 → H2O2 + trans-2-cis,cis-5,8-tetradecatrienoyl-CoA  (mitochondrion)
   Genes: ACOX1

857. RE1518M (Adipocytes_RE1518M)
   FADH2 + trans-2-cis,cis-5,8-tetradecatrienoyl-CoA → cis,cis-myristo-5,8-dienoyl-CoA + FAD  (mitochondrion)
   Genes: ACADVL or ACADL or ACADM or ACAD9

858. Glucose 6-Phosphate Dehydrogenase, Endoplasmic Reticulum (Adipocytes_G6PDH2rer)
   glucose-6-phosphate + NADP+ → glucono-1,5-lactone-6-phosphate + H+ + NADPH  (endoplasmic reticulum)
   Genes: G6PD

859. Glucose-6-Phosphate Dehydrogenase, Endoplasmic Reticulum (Adipocytes_G6PDH1rer)
   glucono-1,5-lactone-6-phosphate + H+ + NADH ⇌ glucose-6-phosphate + NAD+  (endoplasmic reticulum)
   Genes: H6PD or PGLS

860. (5Z, 13E)- (15S)-9Alpha, 11Alpha, 15-Trihydroxyprosta-5, 13-Dienoate:NADP+ 11-Oxidoreductase (Adipocytes_HMR_1329)
   H+ + NADPH + prostaglandin D2 → NADP+ + prostaglandin F2alpha  (cytosol)
   Genes: AKR1C3

861. Prostaglandin-F Synthase (Adipocytes_RE2799C)
   NADP+ + prostaglandin F2alpha → H+ + NADPH + prostaglandin H2  (cytosol)
   Genes: AKR1C3

862. Prostaglandin-H2 D-Isomerase [Precursor] (Adipocytes_PGDI)
   prostaglandin H2 → prostaglandin D2  (cytosol)
   Genes: PTGDS or HPGDS

863. Leukoaminochrome Autoxidation (Adipocytes_LACROX)
   leukoaminochrome + O2 → H2O2 + 2,3-Dihydro-1H-Indole-5,6-Dione  (cytosol)

864. Dt-Diaphorase: NAD Quinone Oxireductase (Adipocytes_NADQNOXR)
   H+ + 2,3-Dihydro-1H-Indole-5,6-Dione + NADH → leukoaminochrome + NAD+  (cytosol)
   Genes: NQO1